One subsystem of 485.9947 (emmamglass/PATHGENN), a genome-scale metabolic model of Neisseria gonorrhoeae: 5 reactions and 3 genes.
The model file names no subsystems; reactions are grouped by the subsystem or pathway that their identifiers have in BiGG, VMH, KEGG or MetaCyc, so a group may be only a fragment of its pathway.
Gene identifiers with a prefix, such as nmp:NMBB_2352, appear to be sequence matches in KEGG and can belong to other species.

- 6-Methylmercaptopurine + PRPP ⇌ 6-Methylthioinosine-5'-monophosphate + PPi + H+ in the cytosol. 6-Methylthiopurine 5'-Monophosphate Ribonucleotide:Diphosphate Phospho-D-Ribosyltransferase (EC 2.4.2.8), encoded by nmp:NMBB_2352.
- Mercaptopurine + PRPP ⇌ 6-Thioinosine 5'-monophosphate + PPi + H+ in the cytosol. 6-Thioinosine 5'-Monophosphate:Diphosphate Phospho-D-Ribosyltransferase (EC 2.4.2.8), encoded by nmp:NMBB_2352.
- 6-Thioinosine 5'-monophosphate + H2O + NAD ⇌ 6-Thioxanthine 5'-monophosphate + NADH + H+ in the cytosol. 6-thioinosine 5'-monophosphate:NAD+ oxidoreductase (EC 1.1.1.205), encoded by ngo:NGO0799.
- 6-Thioxanthine 5'-monophosphate + H2O + ATP + L-Glutamine ⇌ 6-Thioguanosine monophosphate + PPi + AMP + L-Glutamate + 3 H+ in the cytosol. 6-Thioxanthine 5'-Monophosphate:L-Glutamine Amido-Ligase (Amp-Forming) (EC 6.3.5.2), encoded by ngk:NGK_2643.
- Thioguanine + PRPP ⇌ PPi + H+ + 6-Thioguanosine monophosphate in the cytosol. 6-Thioguanosine Monophosphate:Diphosphate Phospho-D-Ribosyltransferase (EC 2.4.2.8), encoded by nmp:NMBB_2352.

Subsystem: Drug metabolism - other enzymes